Transport, Outer Membrane Porin in an organism or community that the file does not name (part 2 of 2)
Subsystem of iETEC_1333 (pascalaldo/bigg_models_data), a genome-scale metabolic model of an organism or community that the file does not name. It holds 271 reactions and 7 genes.

reaction | equation | compartment | EC | gene rule | PMID
GLYC3Ptex: Glycerol-3-phosphate transport via diffusion (extracellular to periplasm) | Glycerol 3-phosphate [extracellular space] <=> Glycerol 3-phosphate [periplasm] | several | - | ETEC_0264 or ETEC_0997 or ETEC_1451 or ETEC_2349 | -
GLYCAtex: D-glycerate transport via diffusion (extracellular to periplasm) | (R)-Glycerate [extracellular space] <=> (R)-Glycerate [periplasm] | several | - | ETEC_0264 or ETEC_0997 or ETEC_1451 or ETEC_2349 | -
GLYCLTtex: glycolate transport via diffusion (extracellular to periplasm) | Glycolate [extracellular space] <=> Glycolate [periplasm] | several | - | ETEC_0264 or ETEC_0997 or ETEC_1451 or ETEC_2349 | -
GLYCtex: glycerol transport via diffusion (extracellular to periplasm) | Glycerol [extracellular space] <=> Glycerol [periplasm] | several | - | ETEC_0264 or ETEC_0997 or ETEC_1451 or ETEC_2349 | -
GLYtex: Glycine transport via diffusion (extracellular to periplasm) | Glycine [extracellular space] <=> Glycine [periplasm] | several | - | ETEC_0264 or ETEC_0997 or ETEC_1451 or ETEC_2349 | -
GMPtex: GMP transport via diffusion (extracellular to periplasm) | GMP [extracellular space] <=> GMP [periplasm] | several | - | ETEC_1451 or ETEC_2349 or ETEC_0264 or ETEC_0997 | -
GSNtex: guanosine transport via diffusion (extracellular to periplasm) | Guanosine [extracellular space] <=> Guanosine [periplasm] | several | - | ETEC_0264 or ETEC_0997 or ETEC_1451 or ETEC_2349 | -
GTHOXtex: glutathione (ox) transport via diffusion (extracellular to periplasm) | Oxidized glutathione [extracellular space] <=> Oxidized glutathione [periplasm] | several | - | ETEC_0264 or ETEC_0997 or ETEC_1451 or ETEC_2349 | -
GTHRDtex: glutathione transport via diffusion (extracellular to periplasm) | Reduced glutathione [extracellular space] <=> Reduced glutathione [periplasm] | several | - | ETEC_0264 or ETEC_0997 or ETEC_1451 or ETEC_2349 | -
GTPtex: GTP transport via diffusion (extracellular to periplasm) | GTP [extracellular space] <=> GTP [periplasm] | several | - | ETEC_0264 or ETEC_0997 or ETEC_1451 or ETEC_2349 | -
H2O2tex: hydrogen peroxide transport via diffusion (external) | Hydrogen peroxide [extracellular space] <=> Hydrogen peroxide [periplasm] | several | - | ETEC_0264 or ETEC_0997 or ETEC_1451 or ETEC_2349 | -
H2Otex: H2O transport via diffusion (extracellular to periplasm) | H2O [extracellular space] <=> H2O [periplasm] | several | - | ETEC_1027 or ETEC_4144 or ETEC_2349 or ETEC_0264 or ETEC_1423 or ETEC_1451 or ETEC_0997 (can also be spontaneous) | -
H2Stex: h2s transport via diffusion (extracellular to periplasm) | Hydrogen sulfide [extracellular space] <=> Hydrogen sulfide [periplasm] | several | - | ETEC_0264 or ETEC_0997 or ETEC_1451 or ETEC_2349 | -
H2tex: hydrogen transport via diffusion (extracellular to periplasm) | H2 [extracellular space] <=> H2 [periplasm] | several | - | ETEC_0264 or ETEC_0997 or ETEC_1451 or ETEC_2349 | -
HCINNMtex: 3-hydroxycinnamic acid transport via diffusion (extracellular to periplasm) | 3-hydroxycinnamic acid [extracellular space] <=> 3-hydroxycinnamic acid [periplasm] | several | - | ETEC_0264 or ETEC_0997 or ETEC_1451 or ETEC_2349 | -
HG2tex: mercury (Hg+2) transport via diffusion (extracellular to periplasm) | Hg2+ [extracellular space] <=> Hg2+ [periplasm] | several | - | ETEC_0264 or ETEC_0997 or ETEC_1451 or ETEC_2349 | -
HIStex: L-histidine transport via diffusion (extracellular to periplasm) | L-Histidine [extracellular space] <=> L-Histidine [periplasm] | several | - | ETEC_0264 or ETEC_0997 or ETEC_1451 or ETEC_2349 | -
HOMtex: L-homoserine transport via diffusion (extracellular to periplasm) | L-Homoserine [extracellular space] <=> L-Homoserine [periplasm] | several | - | ETEC_0264 or ETEC_0997 or ETEC_1451 or ETEC_2349 | -
HPPPNtex: 3-(3-hydroxyphenyl)propionate transport via diffusion (extracellular to periplasm) | 3-(3-hydroxy-phenyl)propionate [extracellular space] <=> 3-(3-hydroxy-phenyl)propionate [periplasm] | several | - | ETEC_0997 or ETEC_1451 or ETEC_2349 or ETEC_0264 | -
HXAtex: Hexanoate transport via diffusion (extracellular to periplasm) | Hexanoate (n-C6:0) [extracellular space] <=> Hexanoate (n-C6:0) [periplasm] | several | - | ETEC_2349 or ETEC_0264 or ETEC_0997 or ETEC_1451 | -
HYXNtex: Hypoxanthine transport via diffusion (extracellular to periplasm) | Hypoxanthine [extracellular space] <=> Hypoxanthine [periplasm] | several | - | ETEC_0264 or ETEC_0997 or ETEC_1451 or ETEC_2349 | -
Htex: proton transport via diffusion (extracellular to periplasm) | H+ [extracellular space] <=> H+ [periplasm] | several | - | ETEC_0997 or ETEC_1451 or ETEC_2349 or ETEC_0264 | -
IDONtex: L-idonate transport via diffusion (extracellular to periplasm) | L-Idonate [extracellular space] <=> L-Idonate [periplasm] | several | - | ETEC_0264 or ETEC_0997 or ETEC_1451 or ETEC_2349 | -
ILEtex: L-isoleucine transport via diffusion (extracellular to periplasm) | L-Isoleucine [extracellular space] <=> L-Isoleucine [periplasm] | several | - | ETEC_0264 or ETEC_0997 or ETEC_1451 or ETEC_2349 | -
IMPtex: IMP transport via diffusion (extracellular to periplasm) | IMP [extracellular space] <=> IMP [periplasm] | several | - | ETEC_0264 or ETEC_0997 or ETEC_1451 or ETEC_2349 | -
INDOLEtex: Indole transport via diffusion (extracellular to periplasm) | Indole [extracellular space] <=> Indole [periplasm] | several | - | ETEC_0264 or ETEC_0997 or ETEC_1451 or ETEC_2349 | -
INSTtex: inositol transport via diffusion (extracellular to periplasm) | myo-Inositol [extracellular space] <=> myo-Inositol [periplasm] | several | - | ETEC_0264 or ETEC_0997 or ETEC_1451 or ETEC_2349 | -
ISETACtex: isethionate transport via diffusion (extracellular to periplasm) | Isethionic acid [extracellular space] <=> Isethionic acid [periplasm] | several | - | ETEC_0264 or ETEC_0997 or ETEC_1451 or ETEC_2349 | -
Ktex: potassium transport via diffusion (extracellular to periplasm) | potassium [extracellular space] <=> potassium [periplasm] | several | - | ETEC_0264 or ETEC_0997 or ETEC_1451 or ETEC_2349 | -
L-LACtex: L-lactate transport via diffusion (extracellular to periplasm) | L-Lactate [extracellular space] <=> L-Lactate [periplasm] | several | - | ETEC_0997 or ETEC_1451 or ETEC_2349 or ETEC_0264 | -
LALADGLUtex: L-alanyl-D-glutamate transport via diffusion (extracellular to periplasm) | L-alanine-D-glutamate [extracellular space] <=> L-alanine-D-glutamate [periplasm] | several | - | ETEC_2349 or ETEC_1451 or ETEC_0264 or ETEC_0997 | -
LALALGLUtex: L-alanyl-L-glutamate transport via diffusion (extracellular to periplasm) | L-alanine-L-glutamate [extracellular space] <=> L-alanine-L-glutamate [periplasm] | several | - | ETEC_2349 or ETEC_1451 or ETEC_0264 or ETEC_0997 | -
LCTStex: Lactose transport via diffusion (extracellular to periplasm) | Lactose [extracellular space] <=> Lactose [periplasm] | several | - | ETEC_0264 or ETEC_0997 or ETEC_1451 or ETEC_2349 | -
LEUtex: L-leucine transport via diffusion (extracellular to periplasm) | L-Leucine [extracellular space] <=> L-Leucine [periplasm] | several | - | ETEC_0264 or ETEC_0997 or ETEC_1451 or ETEC_2349 | -
LIPOtex: lipoate transport via diffusion (extracellular to periplasm) | Lipoate [extracellular space] <=> Lipoate [periplasm] | several | - | ETEC_1451 or ETEC_2349 or ETEC_0997 or ETEC_0264 | -
LYStex: L-lysine transport via diffusion (extracellular to periplasm) | L-Lysine [extracellular space] <=> L-Lysine [periplasm] | several | - | ETEC_0264 or ETEC_0997 or ETEC_1451 or ETEC_2349 | -
LYXtex: L-Lyxose transport via diffusion (extracellular to periplasm) | L-Lyxose [extracellular space] <=> L-Lyxose [periplasm] | several | - | ETEC_0264 or ETEC_0997 or ETEC_1451 or ETEC_2349 | -
MALDtex: D-Malate transport via diffusion (extracellular to periplasm) | D-Malate [extracellular space] <=> D-Malate [periplasm] | several | - | ETEC_2349 or ETEC_1451 or ETEC_0264 or ETEC_0997 | -
MALtex: Malate transport via diffusion (extracellular to periplasm) | L-Malate [extracellular space] <=> L-Malate [periplasm] | several | - | ETEC_0264 or ETEC_0997 or ETEC_1451 or ETEC_2349 | -
MAN6Ptex: Mannose 6-phosphate transport via diffusion (extracellular to periplasm) | D-Mannose 6-phosphate [extracellular space] <=> D-Mannose 6-phosphate [periplasm] | several | - | ETEC_0264 or ETEC_0997 or ETEC_1451 or ETEC_2349 | -
MANGLYCtex: 2-O-alpha-mannosyl-D-glycerate transport via diffusion (extracellular to periplasm) | 2(alpha-D-Mannosyl)-D-glycerate [extracellular space] <=> 2(alpha-D-Mannosyl)-D-glycerate [periplasm] | several | - | ETEC_0264 or ETEC_0997 or ETEC_1451 or ETEC_2349 | -
MANtex: D-mannose transport via diffusion (extracellular to periplasm) | D-Mannose [extracellular space] <=> D-Mannose [periplasm] | several | - | ETEC_0264 or ETEC_0997 or ETEC_1451 or ETEC_2349 | -
MELIBtex: melibiose transport via diffusion (extracellular to periplasm) | Melibiose [extracellular space] <=> Melibiose [periplasm] | several | - | ETEC_0264 or ETEC_0997 or ETEC_1451 or ETEC_2349 | -
MEOHtex: Methanol transport via diffusion (extracellular to periplasm) | Methanol [extracellular space] <=> Methanol [periplasm] | several | - | ETEC_1451 or ETEC_0997 or ETEC_2349 or ETEC_0264 | -
METDtex: D-methionine transport via diffusion (extracellular to periplasm) | D-Methionine [extracellular space] <=> D-Methionine [periplasm] | several | - | ETEC_0264 or ETEC_0997 or ETEC_1451 or ETEC_2349 | -
METSOX1tex: L-methionine S-oxide diffusion (extracellular) | L-Methionine Sulfoxide [extracellular space] <=> L-Methionine Sulfoxide [periplasm] | several | - | ETEC_0264 or ETEC_0997 or ETEC_1451 or ETEC_2349 | -
METSOX2tex: L-methionine R-oxide diffusion (extracellular) | L-methionine-R-sulfoxide [extracellular space] <=> L-methionine-R-sulfoxide [periplasm] | several | - | ETEC_0264 or ETEC_0997 or ETEC_1451 or ETEC_2349 | -
METtex: L-methionine transport via diffusion (extracellular to periplasm) | L-Methionine [extracellular space] <=> L-Methionine [periplasm] | several | - | ETEC_0264 or ETEC_0997 or ETEC_1451 or ETEC_2349 | -
MG2tex: magnesium (Mg+2) transport via diffusion (extracellular to periplasm) | magnesium [extracellular space] <=> magnesium [periplasm] | several | - | ETEC_0264 or ETEC_0997 or ETEC_1451 or ETEC_2349 | -
MINCYCtex: Minocycline transport via diffusion (extracellular to periplasm) | minocycline [extracellular space] <=> minocycline [periplasm] | several | - | ETEC_1451 or ETEC_2349 or ETEC_0997 or ETEC_0264 | -
MMETtex: S-methyl-L-methionine transport via diffusion (extracellular to periplasm) | S-Methyl-L-methionine [extracellular space] <=> S-Methyl-L-methionine [periplasm] | several | - | ETEC_0264 or ETEC_0997 or ETEC_1451 or ETEC_2349 | -
MNLtex: mannitol transport via diffusion (extracellular to periplasm) | D-Mannitol [extracellular space] <=> D-Mannitol [periplasm] | several | - | ETEC_0264 or ETEC_0997 or ETEC_1451 or ETEC_2349 | -
MNtex: Manganese (Mn+2) transport via diffusion (extracellular to periplasm) | Mn2+ [extracellular space] <=> Mn2+ [periplasm] | several | - | ETEC_0264 or ETEC_0997 or ETEC_1451 or ETEC_2349 | -
MOBDtex: molybdate transport via diffusion (extracellular to periplasm) | Molybdate [extracellular space] <=> Molybdate [periplasm] | several | - | ETEC_0264 or ETEC_0997 or ETEC_1451 or ETEC_2349 | -
MSO3tex: methanesulfonate transport via diffusion (extracellular to periplasm) | methanesulfonate [extracellular space] <=> methanesulfonate [periplasm] | several | - | ETEC_0264 or ETEC_0997 or ETEC_1451 or ETEC_2349 | -
N2Otex: nitrious oxide transport via diffusion (extracellular to periplasm) | Nitrous oxide [extracellular space] <=> Nitrous oxide [periplasm] | several | - | ETEC_0264 or ETEC_0997 or ETEC_1451 or ETEC_2349 | -
NACtex: Nicotinic acid transport via diffusion (extracellular to periplasm) | Nicotinate [extracellular space] <=> Nicotinate [periplasm] | several | - | ETEC_0264 or ETEC_0997 or ETEC_1451 or ETEC_2349 | -
NAtex: sodium transport via diffusion (extracellular to periplasm) | Sodium [extracellular space] <=> Sodium [periplasm] | several | - | ETEC_0264 or ETEC_0997 or ETEC_1451 or ETEC_2349 | -
NH4tex: ammonia transport via diffusion (extracellular to periplasm) | Ammonium [extracellular space] <=> Ammonium [periplasm] | several | - | ETEC_0264 or ETEC_0997 or ETEC_1451 or ETEC_2349 | -
NI2tex: nickel transport via diffusion (extracellular to periplasm) | nickel [extracellular space] <=> nickel [periplasm] | several | - | ETEC_0264 or ETEC_0997 or ETEC_1451 or ETEC_2349 | -
NMNtex: NMN transport via diffusion (extracellular to periplasm) | NMN [extracellular space] <=> NMN [periplasm] | several | - | ETEC_0264 or ETEC_0997 or ETEC_1451 or ETEC_2349 | -
NO2tex: nitrite transport via diffusion (extracellular to periplasm) | Nitrite [extracellular space] <=> Nitrite [periplasm] | several | - | ETEC_0264 or ETEC_0997 or ETEC_1451 or ETEC_2349 | -
NO3tex: nitrate transport via diffusion (extracellular to periplasm) | Nitrate [extracellular space] <=> Nitrate [periplasm] | several | - | ETEC_1451 or ETEC_0264 or ETEC_0997 or ETEC_2349 | -
NOtex: nitric oxide transport via diffusion (extracellular to periplasm) | Nitric oxide [extracellular space] <=> Nitric oxide [periplasm] | several | - | ETEC_0264 or ETEC_0997 or ETEC_1451 or ETEC_2349 | -
O2Stex: superoxide anion transport via diffusion (extracellular to periplasm) | Superoxide anion [extracellular space] <=> Superoxide anion [periplasm] | several | - | ETEC_1451 or ETEC_2349 or ETEC_0264 or ETEC_0997 | -
O2tex: oxygen transport via diffusion (extracellular to periplasm) | O2 [extracellular space] <=> O2 [periplasm] | several | - | ETEC_0264 or ETEC_0997 or ETEC_1451 or ETEC_2349 | -
OCTAtex: Octanoate transport via diffusion (extracellular to periplasm) | octanoate (n-C8:0) [extracellular space] <=> octanoate (n-C8:0) [periplasm] | several | - | ETEC_0264 or ETEC_0997 or ETEC_1451 or ETEC_2349 | -
ORNtex: ornithine transport via diffusion (extracellular to periplasm) | Ornithine [extracellular space] <=> Ornithine [periplasm] | several | - | ETEC_0264 or ETEC_0997 or ETEC_1451 or ETEC_2349 | -
OROTtex: Orotate transport via diffusion (extracellular to periplasm) | Orotate [extracellular space] <=> Orotate [periplasm] | several | - | ETEC_2349 or ETEC_1451 or ETEC_0997 or ETEC_0264 | -
PACALDtex: phenethylacetaldehyde transport via diffusion (extracellular to periplasm) | Phenylacetaldehyde [extracellular space] <=> Phenylacetaldehyde [periplasm] | several | - | ETEC_0264 or ETEC_0997 or ETEC_1451 or ETEC_2349 | -
PEAMNtex: phenethylamine transport via diffusion (extracellular to periplasm) | Phenethylamine [extracellular space] <=> Phenethylamine [periplasm] | several | - | ETEC_0264 or ETEC_0997 or ETEC_1451 or ETEC_2349 | -
PHEtex: L-phenylalanine transport via diffusion (extracellular to periplasm) | L-Phenylalanine [extracellular space] <=> L-Phenylalanine [periplasm] | several | - | ETEC_0264 or ETEC_0997 or ETEC_1451 or ETEC_2349 | -
PItex: phosphate transport via diffusion (extracellular to periplasm) | Phosphate [extracellular space] <=> Phosphate [periplasm] | several | - | ETEC_0264 or ETEC_0997 or ETEC_1451 or ETEC_2349 | -
PNTOtex: Pantothenate transport via diffusion (extracellular to periplasm) | (R)-Pantothenate [extracellular space] <=> (R)-Pantothenate [periplasm] | several | - | ETEC_0264 or ETEC_0997 or ETEC_1451 or ETEC_2349 | -
PPALtex: propanal transport via diffusion (extracellular to periplasm) | Propanal [extracellular space] <=> Propanal [periplasm] | several | - | ETEC_0264 or ETEC_0997 or ETEC_1451 or ETEC_2349 | -
PPAtex: propionate transport via diffusion | Propionate (n-C3:0) [extracellular space] <=> Propionate (n-C3:0) [periplasm] | several | - | ETEC_1451 or ETEC_0997 or ETEC_2349 or ETEC_0264 | -
PPPNtex: 3-phenylpropionate transport via diffusion (extracellular to periplasm) | Phenylpropanoate [extracellular space] <=> Phenylpropanoate [periplasm] | several | - | ETEC_0264 or ETEC_0997 or ETEC_1451 or ETEC_2349 | -
PPTtex: Phosphonate transport via diffusion (extracellular to periplasm) | Phosphonate [extracellular space] <=> Phosphonate [periplasm] | several | - | ETEC_0264 or ETEC_0997 or ETEC_1451 or ETEC_2349 | -
PROGLYtex: L-Prolinylglycine transport via diffusion (extracellular to periplasm) | L-Prolinylglycine [extracellular space] <=> L-Prolinylglycine [periplasm] | several | - | ETEC_0264 or ETEC_0997 or ETEC_1451 or ETEC_2349 | -
PROtex: L-proline transport via diffusion (extracellular to periplasm) | L-Proline [extracellular space] <=> L-Proline [periplasm] | several | - | ETEC_1451 or ETEC_2349 or ETEC_0264 or ETEC_0997 | -
PSCLYStex: psicoselysine transporter via diffusion (extracellular) | psicoselysine [extracellular space] <=> psicoselysine [periplasm] | several | - | ETEC_2349 or ETEC_1451 or ETEC_0264 or ETEC_0997 | -
PSERtex: phospho-L-serine transport via diffusion (extracellular to periplasm) | O-Phospho-L-serine [extracellular space] <=> O-Phospho-L-serine [periplasm] | several | - | ETEC_0264 or ETEC_0997 or ETEC_1451 or ETEC_2349 | -
PTRCtex: putrescine transport via diffusion (extracellular to periplasm) | Putrescine [extracellular space] <=> Putrescine [periplasm] | several | - | ETEC_0264 or ETEC_0997 or ETEC_1451 or ETEC_2349 | -
PYDAMtex: pyridoxamine transport via diffusion (extracellular) | Pyridoxamine [extracellular space] <=> Pyridoxamine [periplasm] | several | - | ETEC_2349 or ETEC_0997 or ETEC_1451 or ETEC_0264 | -
PYDXNtex: pyridoxine transport via diffusion (extracellular) | Pyridoxine [extracellular space] <=> Pyridoxine [periplasm] | several | - | ETEC_2349 or ETEC_0997 or ETEC_1451 or ETEC_0264 | -
PYDXtex: pyridoxal transport via diffusion (extracellular) | Pyridoxal [extracellular space] <=> Pyridoxal [periplasm] | several | - | ETEC_2349 or ETEC_0997 or ETEC_1451 or ETEC_0264 | -
PYRtex: pyruvate transport via diffusion (extracellular to periplasm) | Pyruvate [extracellular space] <=> Pyruvate [periplasm] | several | - | ETEC_0264 or ETEC_0997 or ETEC_1451 or ETEC_2349 | -
QUIN2tex: Quinate transport via diffusion (extracellular to periplasm) | Quinate [extracellular space] <=> Quinate [periplasm] | several | - | ETEC_2349 or ETEC_1451 or ETEC_0264 or ETEC_0997 | -
R5Ptex: Ribose 5-phosphate transport via diffusion (extracellular to periplasm) | alpha-D-Ribose 5-phosphate [extracellular space] <=> alpha-D-Ribose 5-phosphate [periplasm] | several | - | ETEC_0264 or ETEC_0997 or ETEC_1451 or ETEC_2349 | -
RIBtex: ribose transport via diffusion (extracellular to periplasm) | D-Ribose [extracellular space] <=> D-Ribose [periplasm] | several | - | ETEC_0264 or ETEC_0997 or ETEC_1451 or ETEC_2349 | -
RMNtex: L-rhamnose transport via diffusion (extracellular to periplasm) | L-Rhamnose [extracellular space] <=> L-Rhamnose [periplasm] | several | - | ETEC_2349 or ETEC_0264 or ETEC_0997 or ETEC_1451 | -
SBTtex: D-sorbitol transport via diffusion (extracellular to periplasm) | D-Sorbitol [extracellular space] <=> D-Sorbitol [periplasm] | several | - | ETEC_0264 or ETEC_0997 or ETEC_1451 or ETEC_2349 | -
SELtex: selenate transport via diffusion (extracellular to periplasm) | Selenate [extracellular space] <=> Selenate [periplasm] | several | - | ETEC_1451 or ETEC_0997 or ETEC_2349 or ETEC_0264 | -
SERtex: L-serine transport via diffusion (extracellular to periplasm) | L-Serine [extracellular space] <=> L-Serine [periplasm] | several | - | ETEC_0264 or ETEC_0997 or ETEC_1451 or ETEC_2349 | -
SKMtex: shikimate transport via diffusion (extracellular to periplasm) | Shikimate [extracellular space] <=> Shikimate [periplasm] | several | - | ETEC_0264 or ETEC_0997 or ETEC_1451 or ETEC_2349 | -
SLNTtex: selenite transport via diffusion (extracellular to periplasm) | selenite [extracellular space] <=> selenite [periplasm] | several | - | ETEC_1451 or ETEC_0997 or ETEC_2349 or ETEC_0264 | -
SO2tex: SO2 transport via diffusion (extracellular to periplasm) | sulfur dioxide [extracellular space] <=> sulfur dioxide [periplasm] | several | - | ETEC_0264 or ETEC_0997 or ETEC_1451 or ETEC_2349 | -
SO3tex: sulfite transport via diffusion (extracellular to periplasm) | Sulfite [extracellular space] <=> Sulfite [periplasm] | several | - | ETEC_0264 or ETEC_0997 or ETEC_1451 or ETEC_2349 | -
SO4tex: sulfate transport via diffusion (extracellular to periplasm) | Sulfate [extracellular space] <=> Sulfate [periplasm] | several | - | ETEC_0264 or ETEC_0997 or ETEC_1451 or ETEC_2349 | -
SPMDtex: spermidine transport via diffusion (extracellular to periplasm) | Spermidine [extracellular space] <=> Spermidine [periplasm] | several | - | ETEC_0264 or ETEC_0997 or ETEC_1451 or ETEC_2349 | -
SUCCtex: succinate transport via diffusion (extracellular to periplasm) | Succinate [extracellular space] <=> Succinate [periplasm] | several | - | ETEC_0264 or ETEC_0997 or ETEC_1451 or ETEC_2349 | -
SUCRtex: sucrose transport transport via diffusion (extracellular to periplasm) | Sucrose [extracellular space] <=> Sucrose [periplasm] | several | - | ETEC_0264 or ETEC_0997 or ETEC_1451 or ETEC_2349 | -
SULFACtex: sulfoaceate transport via diffusion (extracellular to periplasm) | sulfoacetate [extracellular space] <=> sulfoacetate [periplasm] | several | - | ETEC_1451 or ETEC_2349 or ETEC_0264 or ETEC_0997 | -
TARTRDtex: D-tartrate transport via diffusion (extracellular to periplasm) | D-tartrate [extracellular space] <=> D-tartrate [periplasm] | several | - | ETEC_1451 or ETEC_2349 or ETEC_0264 or ETEC_0997 | -
TARTRtex: Tartrate transport via diffusion (extracellular to periplasm) | L-tartrate [extracellular space] <=> L-tartrate [periplasm] | several | - | ETEC_0264 or ETEC_0997 or ETEC_1451 or ETEC_2349 | -
TAURtex: taurine transport via diffusion (extracellular to periplasm) | Taurine [extracellular space] <=> Taurine [periplasm] | several | - | ETEC_0264 or ETEC_0997 or ETEC_1451 or ETEC_2349 | -
TCYNTtex: Thiocyanate transport via diffusion (extracellular to periplasm) | Thiocyanate [extracellular space] <=> Thiocyanate [periplasm] | several | - | ETEC_0264 or ETEC_0997 or ETEC_1451 or ETEC_2349 | -
THMDtex: thymidine transport via diffusion (extracellular to periplasm) | Thymidine [extracellular space] <=> Thymidine [periplasm] | several | - | ETEC_0264 or ETEC_0997 or ETEC_1451 or ETEC_2349 | -
THMtex: Thiamine transport via diffusion (extracellular to periplasm) | Thiamin [extracellular space] <=> Thiamin [periplasm] | several | - | ETEC_0264 or ETEC_0997 or ETEC_1451 or ETEC_2349 | -
THRPtex: phospho-L-threonine transport via diffusion (extracellular to periplasm) | L-Threonine O-3-phosphate [extracellular space] <=> L-Threonine O-3-phosphate [periplasm] | several | - | ETEC_0264 or ETEC_0997 or ETEC_1451 or ETEC_2349 | -
THRtex: L-threonine transport via diffusion (extracellular to periplasm) | L-Threonine [extracellular space] <=> L-Threonine [periplasm] | several | - | ETEC_0264 or ETEC_0997 or ETEC_1451 or ETEC_2349 | -
THYMtex: thymine transport via diffusion (extracellular to periplasm) | Thymine [extracellular space] <=> Thymine [periplasm] | several | - | ETEC_0997 or ETEC_1451 or ETEC_2349 or ETEC_0264 | -
TMAOtex: Trimethylamine N-oxide transport via diffusion (extracellular to periplasm) | Trimethylamine N-oxide [extracellular space] <=> Trimethylamine N-oxide [periplasm] | several | - | ETEC_0264 or ETEC_0997 or ETEC_1451 or ETEC_2349 | -
TMAtex: Trimethylamine transport via diffusion (extracellular to periplasm) | trimethylamine [extracellular space] <=> trimethylamine [periplasm] | several | - | ETEC_0264 or ETEC_0997 or ETEC_1451 or ETEC_2349 | -
TREtex: trehalose transport via diffusion (extracellular to periplasm) | Trehalose [extracellular space] <=> Trehalose [periplasm] | several | - | ETEC_0264 or ETEC_0997 or ETEC_1451 or ETEC_2349 | -
TRPtex: L-tryptophan transport via diffusion (extracellular to periplasm) | L-Tryptophan [extracellular space] <=> L-Tryptophan [periplasm] | several | - | ETEC_0264 or ETEC_0997 or ETEC_1451 or ETEC_2349 | -
TSULtex: thiosulfate transport via diffusion (extracellular to periplasm) | Thiosulfate [extracellular space] <=> Thiosulfate [periplasm] | several | - | ETEC_0264 or ETEC_0997 or ETEC_1451 or ETEC_2349 | -
TTRCYCtex: Tetracycline transport via diffusion (extracellular to periplasm) | tetracycline [extracellular space] <=> tetracycline [periplasm] | several | - | ETEC_1451 or ETEC_2349 or ETEC_0997 or ETEC_0264 | -
TUNGStex: tungstate transport via diffusion (extracellular to periplasm) | tungstate [extracellular space] <=> tungstate [periplasm] | several | - | ETEC_2349 or ETEC_1451 or ETEC_0264 or ETEC_0997 | -
TYMtex: tyramine transport via diffusion (extracellular to periplasm) | Tyramine [extracellular space] <=> Tyramine [periplasm] | several | - | ETEC_0264 or ETEC_0997 or ETEC_1451 or ETEC_2349 | -
TYRPtex: phopho-L-tyrosine transport via diffusion (extracellular to periplasm) | Phosphotyrosine [extracellular space] <=> Phosphotyrosine [periplasm] | several | - | ETEC_2349 or ETEC_0264 or ETEC_0997 or ETEC_1451 | -
TYRtex: L-tyrosine transport via diffusion (extracellular to periplasm) | L-Tyrosine [extracellular space] <=> L-Tyrosine [periplasm] | several | - | ETEC_0264 or ETEC_0997 or ETEC_1451 or ETEC_2349 | -
UACGAMtex: UDP-N-acetyl-D-glucosamine transport via diffusion (extracellular to periplasm) | UDP-N-acetyl-D-glucosamine [extracellular space] <=> UDP-N-acetyl-D-glucosamine [periplasm] | several | - | ETEC_0264 or ETEC_0997 or ETEC_1451 or ETEC_2349 | -
UDPACGALtex: UDP-N-acetyl-D-galactosamine transport via diffusion (extracellular to periplasm) | UDP-N-acetyl-D-galactosamine [extracellular space] <=> UDP-N-acetyl-D-galactosamine [periplasm] | several | - | ETEC_0264 or ETEC_0997 or ETEC_1451 or ETEC_2349 | -
UDPGALtex: UDPgalactose transport via diffusion (extracellular to periplasm) | UDPgalactose [extracellular space] <=> UDPgalactose [periplasm] | several | - | ETEC_0264 or ETEC_0997 or ETEC_1451 or ETEC_2349 | -
UDPGLCURtex: UDP-D-glucuronate transport via diffusion (extracellular to periplasm) | UDP-D-glucuronate [extracellular space] <=> UDP-D-glucuronate [periplasm] | several | - | ETEC_0264 or ETEC_0997 or ETEC_1451 or ETEC_2349 | -
UDPGtex: UDPglucose transport via diffusion (extracellular to periplasm) | UDPglucose [extracellular space] <=> UDPglucose [periplasm] | several | - | ETEC_0264 or ETEC_0997 or ETEC_1451 or ETEC_2349 | -
UMPtex: UMP transport via diffusion (extracellular to periplasm) | UMP [extracellular space] <=> UMP [periplasm] | several | - | ETEC_0997 or ETEC_1451 or ETEC_2349 or ETEC_0264 | -
URAtex: uracil transport via diffusion (extracellular to periplasm) | Uracil [extracellular space] <=> Uracil [periplasm] | several | - | ETEC_0264 or ETEC_0997 or ETEC_1451 or ETEC_2349 | -
UREAtex: Urea transport via diffusion (extracellular to periplasm) | Urea [extracellular space] <=> Urea [periplasm] | several | - | ETEC_0264 or ETEC_0997 or ETEC_1451 or ETEC_2349 | -
VALtex: L-valine transport via diffusion (extracellular to periplasm) | L-Valine [extracellular space] <=> L-Valine [periplasm] | several | - | ETEC_0264 or ETEC_0997 or ETEC_1451 or ETEC_2349 | -
XANtex: xanthine transport via diffusion (extracellular to periplasm) | Xanthine [extracellular space] <=> Xanthine [periplasm] | several | - | ETEC_0264 or ETEC_0997 or ETEC_1451 or ETEC_2349 | -
XMPtex: XMP transport via diffusion (extracellular to periplasm) | Xanthosine 5'-phosphate [extracellular space] <=> Xanthosine 5'-phosphate [periplasm] | several | - | ETEC_0264 or ETEC_0997 or ETEC_1451 or ETEC_2349 | -
XTSNtex: xanthosine transport via diffusion (extracellular to periplasm) | Xanthosine [extracellular space] <=> Xanthosine [periplasm] | several | - | ETEC_0264 or ETEC_0997 or ETEC_1451 or ETEC_2349 | -
XYLUtex: L-xylulose transport via diffusion (extracellular to periplasm) | L-Xylulose [extracellular space] <=> L-Xylulose [periplasm] | several | - | ETEC_0264 or ETEC_0997 or ETEC_1451 or ETEC_2349 | -
XYLtex: D-xylose transport via diffusion (extracellular to periplasm) | D-Xylose [extracellular space] <=> D-Xylose [periplasm] | several | - | ETEC_0264 or ETEC_0997 or ETEC_1451 or ETEC_2349 | -
Zn2tex: zinc (Zn+2) transport via diffusion (extracellular to periplasm) | Zinc [extracellular space] <=> Zinc [periplasm] | several | - | ETEC_0264 or ETEC_0997 or ETEC_1451 or ETEC_2349 | -
DARBtex: D-arabinose transport via diffusion (extracellular to periplasm) | D-Arabinose [extracellular space] <=> D-Arabinose [periplasm] | several | - | ETEC_0264 or ETEC_0997 or ETEC_1451 or ETEC_2349 | -